Valine, leucine, and isoleucine metabolism in Helicobacter pylori Hp A 16
Subsystem of AGORA2 Helicobacter pylori Hp A 16, a genome-scale metabolic model of Helicobacter pylori Hp A 16, version 2.01. It holds 15 reactions and 8 genes.
Reactions are grouped by the subsystem they have in other AGORA2 strains.

reaction | equation | compartment | EC | gene rule | PMID
2AHBUTI: (S)-2-Aceto-2-hydroxybutanoate isomerase | (S)-2-Aceto-2-hydroxybutanoate ⇌ (R)-3-Hydroxy-3-methyl-2-oxopentanoate | cytoplasm | 1.1.1.86, 5.4.99.3 | AYS11_RS02060 or WP_001207558.1 or AYS11_RS02060 or WP_001207558.1 | -
23DHMPO: (R)-2,3-Dihydroxy-3-methylpentanoate:NADP+ oxidoreductase | (R)-2,3-Dihydroxy-3-methylpentanoate + NADP+ ⇌ (R)-3-Hydroxy-3-methyl-2-oxopentanoate + H+ + NADPH | cytoplasm | 1.1.1.86 | AYS11_RS02060 or WP_001207558.1 or AYS11_RS02060 or WP_001207558.1 | -
ACLS: acetolactate synthase | H+ + 2 Pyruvate → (S)-2-Acetolactate + CO2 | cytoplasm | 2.2.1.6 | WP_001232627.1 | -
ALACI: (S)-2-Acetolactate isomerase | (S)-2-Acetolactate ⇌ 2-Oxo-3-hydroxyisovalerate | cytoplasm | 5.4.99.3, 1.1.1.86 | 992055.3.427.peg | -
KARA3: ketol-acid reductoisomerase (2,3-dihydroxy-3-methylbutanoate) | (R)-2,3-Dihydroxy-3-methylbutanoate + NADP+ ⇌ 2-Oxo-3-hydroxyisovalerate + H+ + NADPH | cytoplasm | 1.1.1.86 | 992055.3.427.peg | -
KARA1: ketol-acid reductoisomerase (2,3-dihydroxy-3-methylbutanoate) | (R)-2,3-Dihydroxy-3-methylbutanoate + NADP+ ⇌ (S)-2-Acetolactate + H+ + NADPH | cytoplasm | 1.1.1.86 | 992055.3.427.peg | -
ACLS_a: pyruvatethiamin diphosphate acetaldehydetransferase | H+ + Pyruvate + Thiamine diphosphate → CO2 + Hydroxy ethyl Thiamin diphosphate | cytoplasm | 2.2.1.6 | WP_001232627.1 | -
ILETA: Isoleucine Transaminase | 2-Oxoglutarate + L-isoleucine ⇌ 3-methyl-2-oxopentanoate + L-glutamate | cytoplasm | 2.6.1.42 | 992055.3.1591_18.peg | -
OIVD3: 2-oxoisovalerate dehydrogenase (acylating; 3-methyl-2-oxopentanoate) | 3-methyl-2-oxopentanoate + CoA + NAD+ → 2-methylbutanoyl-CoA(4-) + CO2 + NADH | cytoplasm | 1.2.1.25 | - | -
LEUTA: Leucine Transaminase | 2-Oxoglutarate + L-leucine ⇌ 4-methyl-2-oxopentanoate + L-glutamate | cytoplasm | 2.6.1.42, 2.6.1.6, 2.6.1.67 | 992055.3.1591_18.peg | -
OIVD1r: 2-oxoisovalerate dehydrogenase (acylating; 4-methyl-2-oxopentaoate) | 4-methyl-2-oxopentanoate + CoA + NAD+ ⇌ CO2 + Isovaleryl-CoA + NADH | cytoplasm | 1.2.1.25 | - | -
VALTA: Valine Transaminase | 2-Oxoglutarate + L-valine ⇌ 3-methyl-2-oxobutanoate + L-glutamate | cytoplasm | 2.6.1.42, 2.6.1.6 | 992055.3.1591_18.peg | -
KARA2: ketol-acid reductoisomerase (2-Acetolactate) | (S)-2-Aceto-2-hydroxybutanoate + H+ + NADPH ⇌ (R)-2,3-Dihydroxy-3-methylpentanoate + NADP+ | cytoplasm | 1.1.1.86 | 992055.3.427.peg | -
MACCOAT: 2-Methylacetyl-CoA thiolase | 2-methylacetoacetyl-CoA(4-) + CoA → Acetyl-CoA + Propanoyl-CoA | cytoplasm | 2.3.1.16 | AYS11_RS04165 | -
OCOAT1r: 3-oxoacid CoA-transferase (Succinyl-CoA: acetoacetate) | Acetoacetate + Succinyl-CoA ⇌ Acetoacetyl-CoA + Succinate | cytoplasm | 2.8.3.5 | AYS11_RS04155 or AYS11_RS04160 | -

Genes: AYS11_RS02060, WP_001207558.1, WP_001232627.1, 992055.3.427.peg, 992055.3.1591_18.peg, AYS11_RS04165, AYS11_RS04155, AYS11_RS04160